AGORA 1.03 Klebsiella pneumoniae pneumoniae MGH78578: Glutathione metabolism
Organism: Klebsiella pneumoniae pneumoniae MGH78578
8 reactions and 13 genes.

1. (5-Glutamyl)-peptide:amino-acid 5-glutamyltransferase
   L-3-Cyanoalanine + L-glutamate(1-) + H+ ⇌ gamma-Glutamyl-beta-cyanoalanine + H2O  (cytosol)
   Genes: 272620.3.peg.1779 or 272620.3.peg.3849

2. (5-Glutamyl)-peptide:amino-acid 5-glutamyltransferase
   L-3-Cyanoalanine + L-glutamate(1-) + 2 H+ → gamma-Glutamyl-3-aminopropiononitrile + CO2 + H2O  (cytosol)
   Genes: 272620.3.peg.1779 or 272620.3.peg.3849

3. Alanyl Aminopeptidase (Cys-Gly), EC 3.4.11.1, 3.4.11.2, 3.4.11.23
   L-cysteinylglycine + H2O → L-cysteine + Glycine  (cytosol)
   Genes: 272620.3.peg.1691 or 272620.3.peg.185 or 272620.3.peg.248 or 272620.3.peg.2862 or 272620.3.peg.4680 or 272620.3.peg.877 or 272620.3.peg.877 or 272620.3.peg.986

4. Gamma-Glutamylcysteine Synthetase, EC 6.3.2.2
   ATP + L-cysteine + L-glutamate(1-) → ADP + gamma-L-Glutamyl-L-cysteine + H+ + phosphate  (cytosol)
   Genes: 272620.3.peg.3024

5. Glutathione Synthetase, EC 6.3.2.3
   ATP + gamma-L-Glutamyl-L-cysteine + Glycine → ADP + Reduced glutathione + H+ + phosphate  (cytosol)
   Genes: 272620.3.peg.3388

6. Glutathione Peroxidase
   2 Reduced glutathione + Hydrogen peroxide → Oxidized glutathione + 2 H2O  (cytosol)
   Genes: 272620.3.peg.2183

7. glutathione disulfide reductase
   2 Reduced glutathione + NADP+ ⇌ Oxidized glutathione + H+ + NADPH  (cytosol)
   Genes: 272620.3.peg.3909

8. Gamma-glutamyltransferase
   L-cysteinylglycine + L-glutamate(1-) → Reduced glutathione + H2O  (cytosol)
   Genes: 272620.3.peg.1779 or 272620.3.peg.3849